Pathway: Sulfur metabolism - Pseudomonas syringae pv. tagetis
KEGG pathway psyi00920
Organism: Pseudomonas syringae pv. tagetis (Prokaryotes > Bacteria > other Gammaproteobacteria > Pseudomonas)
The steps and any description are KEGG's general ones. This genome's genes are matched to them by orthology.
Class: Metabolism > Energy metabolism

Assimilatory sulfate reduction, sulfate => H2S (module M00176, complete in this genome)
Step 1: Sulfate <=> Adenylyl sulfate. ATP + Sulfate <=> Diphosphate + Adenylyl sulfate (R00529, EC 2.7.7.4). Catalysed by bifunctional enzyme CysN/CysC: cysN (MME58_21090); sulfate adenylyltransferase subunit 2: cysD (MME58_21095).
Step 2: Adenylyl sulfate => 3'-Phosphoadenylyl sulfate. ATP + Adenylyl sulfate <=> ADP + 3'-Phosphoadenylyl sulfate (R00509, EC 2.7.1.25). Catalysed by adenylylsulfate kinase: cysC (MME58_26090); bifunctional enzyme CysN/CysC: cysN.
Step 3: 3'-Phosphoadenylyl sulfate => Sulfite. Thioredoxin + 3'-Phosphoadenylyl sulfate <=> Thioredoxin disulfide + Sulfite + Adenosine 3',5'-bisphosphate (R02021, EC 1.8.4.8). Catalysed by phosphoadenosine phosphosulfate reductase: MME58_10655.
Step 4: Sulfite <=> Hydrogen sulfide. Hydrogen sulfide + 3 NADP+ + 3 H2O <=> Sulfite + 3 NADPH + 3 H+ (R00858, EC 1.8.1.2). Catalysed by sulfite reductase (NADPH) flavoprotein alpha-component: MME58_21805; sulfite reductase (NADPH) hemoprotein beta-component: MME58_13010.

Cysteine biosynthesis, serine => cysteine (module M00021, complete in this genome)
Step 1: L-Serine => O-Acetyl-L-serine. L-Serine + Acetyl-CoA <=> O-Acetyl-L-serine + CoA (R00586, EC 2.3.1.30). Catalysed by serine O-acetyltransferase: MME58_01410, cysE (MME58_06195), MME58_08970, MME58_22165.
Step 2: O-Acetyl-L-serine + Hydrogen sulfide => L-Cysteine. O-Acetyl-L-serine + Hydrogen sulfide <=> L-Cysteine + Acetate (R00897, EC 2.5.1.47). Catalysed by cysteine synthase: cysK (MME58_07660).

Further reactions
* 3-(Methylthio)propanoyl-CoA => 3-(Methylthio)acryloyl-CoA. 3-(Methylthio)propanoyl-CoA + Acceptor <=> 3-(Methylthio)acryloyl-CoA + Reduced acceptor (R11130, EC 1.3.99.41). Catalysed by 3-(methylsulfanyl)propanoyl-CoA dehydrogenase: MME58_23910, MME58_23920.
* 3'-Phosphoadenylyl sulfate => Adenylyl sulfate. 3'-Phosphoadenylyl sulfate + H2O <=> Adenylyl sulfate + Orthophosphate (R00508, EC 3.1.3.7). Catalysed by 3'(2'), 5'-bisphosphate nucleotidase: cysQ (MME58_25265).
* O-Succinyl-L-homoserine + Hydrogen sulfide => Succinate + L-Homocysteine. O-Succinyl-L-homoserine + Hydrogen sulfide <=> L-Homocysteine + Succinate (R01288, EC 2.5.1.-). Catalysed by O-succinylhomoserine sulfhydrylase: MME58_08125, MME58_23765.
* Hydrogen sulfide => Polysulfide. n Hydrogen sulfide + n Quinone <=> Polysulfide + n Hydroquinone (R10152, EC 1.8.5.4). Catalysed by sulfide:quinone oxidoreductase: MME58_00025.
* Thiosulfate => Sulfite. Thiosulfate + Cyanide ion <=> Sulfite + Thiocyanate (R01931, EC 2.8.1.1). Catalysed by thiosulfate/3-mercaptopyruvate sulfurtransferase: MME58_24290; thiosulfate sulfurtransferase: glpE (MME58_23650).
* L-Homoserine => O-Succinyl-L-homoserine. Succinyl-CoA + L-Homoserine <=> CoA + O-Succinyl-L-homoserine (R01777, EC 2.3.1.46). Catalysed by homoserine O-acetyltransferase/O-succinyltransferase: MME58_02010.
* Alkanesulfonate => Sulfite. Alkanesulfonate + Reduced FMN + Oxygen <=> Aldehyde + FMN + Sulfite + H2O (R07210, EC 1.14.14.5). Catalysed by FMN reductase: ssuE (MME58_16575); alkanesulfonate monooxygenase: ssuD (MME58_16645), MME58_18495.
* Dimethyl sulfone => Methanesulfonic acid. Dimethyl sulfone + 2 Reduced FMN + 2 Oxygen <=> Methanesulfonic acid + Formaldehyde + 2 FMN + 2 H2O (R10203, EC 1.14.14.35). Catalysed by dimethylsulfone monooxygenase: sfnG (MME58_11965).
* Methanesulfonic acid => Sulfite. Methanesulfonic acid + Reduced FMN + Oxygen <=> FMN + Sulfite + H2O + Formaldehyde (R10206, EC 1.14.14.34, 1.14.14.5). Catalysed by FMN reductase: ssuE; alkanesulfonate monooxygenase: ssuD, MME58_18495.

Other genes on the map
* MME58_17325: sulfate ABC transporter substrate-binding protein [K02048]
* MME58_00050: sulfate ABC transporter substrate-binding protein [K23163]
* cysT (MME58_00045): sulfate ABC transporter permease subunit CysT [K02046]
* cysW (MME58_00040): sulfate ABC transporter permease subunit CysW [K02047]
* MME58_00035: sulfate ABC transporter ATP-binding protein [K02045; EC 7.3.2.3]
* tauA (MME58_24930): taurine ABC transporter substrate-binding protein [K15551]
* tauC (MME58_24940): taurine ABC transporter permease TauC [K15552]
* tauB (MME58_24935): taurine ABC transporter ATP-binding subunit [K10831; EC 7.6.2.7]
* MME58_01315: ABC transporter substrate-binding protein [K15553]
* MME58_11580: aliphatic sulfonate ABC transporter substrate-binding protein [K15553]
* MME58_12085: ABC transporter substrate-binding protein [K15553]
* MME58_13290: aliphatic sulfonate ABC transporter substrate-binding protein [K15553]
* MME58_18515: ABC transporter substrate-binding protein [K15553]
* MME58_18530: ABC transporter substrate-binding protein [K15553]
* MME58_24680: sulfonate ABC transporter substrate-binding protein [K15553]
* MME58_24915: sulfonate ABC transporter substrate-binding protein [K15553]
* MME58_01310: ABC transporter permease [K15554]
* MME58_13285: ABC transporter permease [K15554]
* MME58_18490: ABC transporter permease subunit [K15554]
* ssuC (MME58_24910): aliphatic sulfonate ABC transporter permease SsuC [K15554]
* MME58_01305: ABC transporter ATP-binding protein [K15555; EC 7.6.2.14]
* MME58_13280: ABC transporter ATP-binding protein [K15555; EC 7.6.2.14]
* MME58_18485: ABC transporter ATP-binding protein [K15555; EC 7.6.2.14]
* ssuB (MME58_24905): aliphatic sulfonates ABC transporter ATP-binding protein [K15555; EC 7.6.2.14]

Modules complete in this genome
* Cysteine biosynthesis, serine => cysteine (M00021)
* Assimilatory sulfate reduction, sulfate => H2S (M00176)
